One subsystem of Path2Models BMID000000142782, a genome-scale metabolic model of Chlamydia trachomatis L2b/Canada2: 14 reactions and 10 genes.
The model assigns no subsystems; reactions are grouped by the KEGG pathway of their KEGG reaction, so a group may be only a fragment of its pathway. Arrows are two-way because the pipeline did not curate directions.

1. R07600, EC 1.2.4.4
   H(+) + [Dihydrolipoyllysine-residue (2-methylpropanoyl)transferase] S-(2-methylpropanoyl)dihydrolipoyllysine + Thiamine diphosphate <=> 2-Methyl-1-hydroxypropyl-TPP + Enzyme N6-(lipoyl)lysine  (intracellular)
   Genes: L2BCAN2_00352

2. R07599, EC 1.2.4.4
   2 H(+) + 3-methyl-2-oxobutanoate + Thiamine diphosphate <=> CO(2) + 2-Methyl-1-hydroxypropyl-TPP  (intracellular)
   Genes: L2BCAN2_00352

3. R07603, EC 1.2.4.4
   2 H(+) + (S)-3-methyl-2-oxovalerate + Thiamine diphosphate <=> CO(2) + 2-Methyl-1-hydroxybutyl-TPP  (intracellular)
   Genes: L2BCAN2_00352 or L2BCAN2_00585

4. R07604, EC 1.2.4.4
   H(+) + [Dihydrolipoyllysine-residue (2-methylpropanoyl)transferase] S-(2-methylbutanoyl)dihydrolipoyllysine + Thiamine diphosphate <=> 2-Methyl-1-hydroxybutyl-TPP + Enzyme N6-(lipoyl)lysine  (intracellular)
   Genes: L2BCAN2_00352 or L2BCAN2_00585

5. enzyme N6-(dihydrolipoyl)lysine:NAD+ oxidoreductase, EC 1.8.1.4
   H(+) + NADH(2-) + Enzyme N6-(lipoyl)lysine <=> dihydrolipoylprotein + NAD(+)  (intracellular)
   Genes: L2BCAN2_00585 or L2BCAN2_00056 or L2BCAN2_00057 or L2BCAN2_00415 or L2BCAN2_00352 or L2BCAN2_00251 or L2BCAN2_00252 or L2BCAN2_00253

6. (S)-2-methylbutanoyl-CoA:enzyme N6-(dihydrolipoyl)lysine S-(2-methylbutanoyl)transferase, EC 2.3.1.168
   dihydrolipoylprotein + 2-methylbutanoyl-CoA <=> CoA + [Dihydrolipoyllysine-residue (2-methylpropanoyl)transferase] S-(2-methylbutanoyl)dihydrolipoyllysine  (intracellular)
   Genes: L2BCAN2_00352 or L2BCAN2_00585

7. (3R)-beta-leucine:NAD+ oxidoreductase(deaminating), EC 1.4.1.9
   H2O + (3R)-beta-leucine zwitterion + NAD(+) <=> H(+) + NADH(2-) + NH4(+) + 3-oxo-4-methylpentanoate  (intracellular)
   Genes: L2BCAN2_00820

8. L-leucine:NAD+ oxidoreductase (deaminating), EC 1.4.1.9
   H(+) + NADH(2-) + NH4(+) + 4-methyl-2-oxopentanoate <=> L-leucine zwitterion + H2O + NAD(+)  (intracellular)
   Genes: L2BCAN2_00820 or MetaCyc_GJU4_822_MONOMER

9. L-Leucine:2-oxoglutarate aminotransferase, EC 2.6.1.42, 2.6.1.6, 2.6.1.67
   4-methyl-2-oxopentanoate + L-glutamate <=> L-leucine zwitterion + 2-oxoglutarate  (intracellular)
   Genes: L2BCAN2_00820

10. L-Valine:2-oxoglutarate aminotransferase, EC 2.6.1.42, 2.6.1.6
   3-methyl-2-oxobutanoate + L-glutamate <=> L-valine zwitterion + 2-oxoglutarate  (intracellular)
   Genes: L2BCAN2_00820

11. L-Isoleucine:2-oxoglutarate aminotransferase, EC 2.6.1.42, 2.6.1.67
   2-oxoglutarate + L-isoleucine zwitterion <=> (S)-3-methyl-2-oxovalerate + L-glutamate  (intracellular)
   Genes: L2BCAN2_00820

12. L-Valine:NAD+ oxidoreductase(deaminating), EC 1.4.1.23, 1.4.1.9
   H(+) + NADH(2-) + NH4(+) + 3-methyl-2-oxobutanoate <=> L-valine zwitterion + H2O + NAD(+)  (intracellular)
   Genes: L2BCAN2_00820

13. R07602, EC 1.2.4.4
   H(+) + [Dihydrolipoyllysine-residue (2-methylpropanoyl)transferase] S-(3-methylbutanoyl)dihydrolipoyllysine + Thiamine diphosphate <=> 3-Methyl-1-hydroxybutyl-TPP + Enzyme N6-(lipoyl)lysine  (intracellular)
   Genes: L2BCAN2_00352

14. R07601, EC 1.2.4.4
   2 H(+) + 4-methyl-2-oxopentanoate + Thiamine diphosphate <=> CO(2) + 3-Methyl-1-hydroxybutyl-TPP  (intracellular)
   Genes: L2BCAN2_00352

Genes: L2BCAN2_00585, L2BCAN2_00056, L2BCAN2_00057, L2BCAN2_00415, L2BCAN2_00352, L2BCAN2_00251, L2BCAN2_00252, L2BCAN2_00253, L2BCAN2_00820, MetaCyc_GJU4_822_MONOMER

Subsystem: Valine, leucine and isoleucine degradation